Glycerophospholipid metabolism in Acinetobacter lwoffii ERR2221242 (part 2 of 2)
Subsystem of AGORA2 Acinetobacter lwoffii ERR2221242, a genome-scale metabolic model of Acinetobacter lwoffii ERR2221242, version 2.01. It holds 178 reactions and 20 genes.

- 1-isotetradecanoyl-sn-glycerol 3-phosphate (12-methyl-tridecanoyl, iso-C14) + fa1coa,Iso-C14:0 CoA Isotetradecanoyl-CoA => CoA + H+ + 1,2-diisotetradecanoyl-sn-glycerol 3-phosphate (12-methyl-tridecanoyl, iso-C14) in the cytosol. isotetradecanoyl-1-acylglycerol-3-phosphate O-acyltransferase (EC 2.3.1.51), encoded by ERR2221242.contigs.RAST.CDS.830 or ERR2221242.contigs.RAST.CDS.2143.
- CTP + H+ + 1,2-diisotetradecanoyl-sn-glycerol 3-phosphate (12-methyl-tridecanoyl, iso-C14) => CDP-1,2-diisotetradecanoylglycerol (12-methyl-tridecanoyl, iso-C14) + Diphosphate in the cytosol. isotetradecanoyl-phosphatidate cytidylyltransferase (EC 2.7.7.41), encoded by ERR2221242.contigs.RAST.CDS.202.
- CDP-1,2-diisotetradecanoylglycerol (12-methyl-tridecanoyl, iso-C14) + Glycerol 3-phosphate => CMP + H+ + Phosphatidylglycerophosphate (12-methyltridecanoyl, iso-C14) in the cytosol. isotetradecanoyl-CDPdiacylglycerolsn-glycerol-3-phosphate 3-phosphatidyltransferase (EC 2.7.8.5), encoded by ERR2221242.contigs.RAST.CDS.389.
- H2O + Phosphatidylglycerophosphate (12-methyltridecanoyl, iso-C14) => Phosphatidylglycerol (12-methyltridecanoyl, iso-C14) + phosphate in the cytosol. isotetradecanoyl-Phosphatidylglycerophosphate phosphohydrolase (EC 3.1.3.27), encoded by ERR2221242.contigs.RAST.CDS.3062.
- CDP-1,2-diisotetradecanoylglycerol (12-methyl-tridecanoyl, iso-C14) + L-serine => CMP + H+ + Phosphatidylserine (12-methyl-tridecanoyl, iso-C14) in the cytosol. isotetradecanoyl-CDPdiacylglycerol-serine O-phosphatidyltransferase (EC 2.7.8.8), encoded by ERR2221242.contigs.RAST.CDS.218.
- H+ + Phosphatidylserine (12-methyl-tridecanoyl, iso-C14) => CO2 + Phosphatidylethanolamine (12-methyl-tridecanoyl, iso-C14) in the cytosol. isotetradecanoyl-phosphatidylserine decarboxylase (EC 4.1.1.65), encoded by ERR2221242.contigs.RAST.CDS.487.
- Glycerol 3-phosphate + H+ + fa3coa,Iso-C15:0 CoA Isopentadecanoyl-CoA => 1-isopentadecanoyl-sn-glycerol 3-phosphate (13-methyl-tetradecanoyl, iso-C15) + CoA in the cytosol. isopentadecanoyl-glycerol-3-phosphate O-acyltransferase (EC 2.3.1.15), encoded by ERR2221242.contigs.RAST.CDS.819.
- 1-isopentadecanoyl-sn-glycerol 3-phosphate (13-methyl-tetradecanoyl, iso-C15) + fa3coa,Iso-C15:0 CoA Isopentadecanoyl-CoA => CoA + H+ + 1,2-diisopentadecanoyl-sn-glycerol 3-phosphate (13-methyl-tetradecanoyl, iso-C15) in the cytosol. isopentadecanoyl-1-acylglycerol-3-phosphate O-acyltransferase (EC 2.3.1.51), encoded by ERR2221242.contigs.RAST.CDS.2143 or ERR2221242.contigs.RAST.CDS.830.
- CTP + H+ + 1,2-diisopentadecanoyl-sn-glycerol 3-phosphate (13-methyl-tetradecanoyl, iso-C15) => CDP-1,2-diisopentadecanoylglycerol (13-methyl-tetradecanoyl, iso-C15) + Diphosphate in the cytosol. isopentadecanoyl-phosphatidate cytidylyltransferase (EC 2.7.7.41), encoded by ERR2221242.contigs.RAST.CDS.202.
- CDP-1,2-diisopentadecanoylglycerol (13-methyl-tetradecanoyl, iso-C15) + Glycerol 3-phosphate => CMP + H+ + Phosphatidylglycerophosphate (13-methyltetradecanoyl, iso-C15) in the cytosol. isopentadecanoyl-CDPdiacylglycerolsn-glycerol-3-phosphate 3-phosphatidyltransferase (EC 2.7.8.5), encoded by ERR2221242.contigs.RAST.CDS.389.
- H2O + Phosphatidylglycerophosphate (13-methyltetradecanoyl, iso-C15) => Phosphatidylglycerol (13-methyltetradecanoyl, iso-C15) + phosphate in the cytosol. isopentadecanoyl-Phosphatidylglycerophosphate phosphohydrolase (EC 3.1.3.27), encoded by ERR2221242.contigs.RAST.CDS.3062.
- CDP-1,2-diisopentadecanoylglycerol (13-methyl-tetradecanoyl, iso-C15) + L-serine => CMP + H+ + Phosphatidylserine (13-methyl-tetradecanoyl, iso-C15) in the cytosol. isopentadecanoyl-CDPdiacylglycerol-serine O-phosphatidyltransferase (EC 2.7.8.8), encoded by ERR2221242.contigs.RAST.CDS.218.
- H+ + Phosphatidylserine (13-methyl-tetradecanoyl, iso-C15) => CO2 + Phosphatidylethanolamine (13-methyl-tetradecanoyl, iso-C15) in the cytosol. isopentadecanoyl-phosphatidylserine decarboxylase (EC 4.1.1.65), encoded by ERR2221242.contigs.RAST.CDS.487.
- Glycerol 3-phosphate + H+ + fa6coa,Iso-C16:0 CoA Isohexadecanoyl-CoA => 1-isohexadecanoyl-sn-glycerol 3-phosphate (14-methyl-pentadecanoyl, iso-C16) + CoA in the cytosol. isohexadecanoyl-glycerol-3-phosphate O-acyltransferase (EC 2.3.1.15), encoded by ERR2221242.contigs.RAST.CDS.819.
- 1-isohexadecanoyl-sn-glycerol 3-phosphate (14-methyl-pentadecanoyl, iso-C16) + fa6coa,Iso-C16:0 CoA Isohexadecanoyl-CoA => CoA + H+ + 1,2-diisohexadecanoyl-sn-glycerol 3-phosphate (14-methyl-pentadecanoyl, iso-C16) in the cytosol. isohexadecanoyl-1-acylglycerol-3-phosphate O-acyltransferase (EC 2.3.1.51), encoded by ERR2221242.contigs.RAST.CDS.2143 or ERR2221242.contigs.RAST.CDS.830.
- CTP + H+ + 1,2-diisohexadecanoyl-sn-glycerol 3-phosphate (14-methyl-pentadecanoyl, iso-C16) => CDP-1,2-diisohexadecanoylglycerol (14-methyl-pentadecanoyl, iso-C16) + Diphosphate in the cytosol. isohexadecanoyl-phosphatidate cytidylyltransferase (EC 2.7.7.41), encoded by ERR2221242.contigs.RAST.CDS.202.
- CDP-1,2-diisohexadecanoylglycerol (14-methyl-pentadecanoyl, iso-C16) + Glycerol 3-phosphate => CMP + H+ + Phosphatidylglycerophosphate (14-methylpentadecanoyl, iso-C16) in the cytosol. isohexadecanoyl-CDPdiacylglycerolsn-glycerol-3-phosphate 3-phosphatidyltransferase (EC 2.7.8.5), encoded by ERR2221242.contigs.RAST.CDS.389.
- H2O + Phosphatidylglycerophosphate (14-methylpentadecanoyl, iso-C16) => Phosphatidylglycerol (14-methylpentadecanoyl, iso-C16) + phosphate in the cytosol. isohexadecanoyl-Phosphatidylglycerophosphate phosphohydrolase (EC 3.1.3.27), encoded by ERR2221242.contigs.RAST.CDS.3062.
- CDP-1,2-diisohexadecanoylglycerol (14-methyl-pentadecanoyl, iso-C16) + L-serine => CMP + H+ + Phosphatidylserine (14-methyl-pentadecanoyl, iso-C16) in the cytosol. isohexadecanoyl-CDPdiacylglycerol-serine O-phosphatidyltransferase (EC 2.7.8.8), encoded by ERR2221242.contigs.RAST.CDS.218.
- H+ + Phosphatidylserine (14-methyl-pentadecanoyl, iso-C16) => CO2 + Phosphatidylethanolamine (14-methyl-pentadecanoyl, iso-C16) in the cytosol. isohexadecanoyl-phosphatidylserine decarboxylase (EC 4.1.1.65), encoded by ERR2221242.contigs.RAST.CDS.487.
- Glycerol 3-phosphate + fa11coa, Iso-C17:0 CoA Isoheptadecanoyl-CoA => 1-isoheptadecanoyl-sn-glycerol 3-phosphate (15-methyl-hexadecanoyl, iso-C17) + CoA in the cytosol. isoheptadecanoyl-glycerol-3-phosphate O-acyltransferase (EC 2.3.1.15), encoded by ERR2221242.contigs.RAST.CDS.819.
- 1-isoheptadecanoyl-sn-glycerol 3-phosphate (15-methyl-hexadecanoyl, iso-C17) + fa11coa, Iso-C17:0 CoA Isoheptadecanoyl-CoA => CoA + 1,2-diisoheptadecanoyl-sn-glycerol 3-phosphate (15-methyl-hexadecanoyl, iso-C17) in the cytosol. isoheptadecanoyl-1-acylglycerol-3-phosphate O-acyltransferase (EC 2.3.1.51), encoded by ERR2221242.contigs.RAST.CDS.2143 or ERR2221242.contigs.RAST.CDS.830.
- CTP + H+ + 1,2-diisoheptadecanoyl-sn-glycerol 3-phosphate (15-methyl-hexadecanoyl, iso-C17) => CDP-1,2-diisoheptadecanoylglycerol (15-methyl-hexadecanoyl, iso-C17) + Diphosphate in the cytosol. isoheptadecanoyl-phosphatidate cytidylyltransferase (EC 2.7.7.41), encoded by ERR2221242.contigs.RAST.CDS.202.
- CDP-1,2-diisoheptadecanoylglycerol (15-methyl-hexadecanoyl, iso-C17) + Glycerol 3-phosphate => CMP + H+ + Phosphatidylglycerophosphate (15-methyl-hexadecanoyl, iso-C17) in the cytosol. isoheptadecanoyl-CDPdiacylglycerolsn-glycerol-3-phosphate 3-phosphatidyltransferase (EC 2.7.8.5), encoded by ERR2221242.contigs.RAST.CDS.389.
- H2O + Phosphatidylglycerophosphate (15-methyl-hexadecanoyl, iso-C17) => Phosphatidylglycerol (15-methyl-hexadecanoyl, iso-C17) + phosphate in the cytosol. isoheptadecanoyl-Phosphatidylglycerophosphate phosphohydrolase (EC 3.1.3.27), encoded by ERR2221242.contigs.RAST.CDS.3062.
- CDP-1,2-diisoheptadecanoylglycerol (15-methyl-hexadecanoyl, iso-C17) + L-serine => CMP + H+ + Phosphatidylserine (15-methyl-hexadecanoyl, iso-C17) in the cytosol. isoheptadecanoyl-CDPdiacylglycerol-serine O-phosphatidyltransferase (EC 2.7.8.8), encoded by ERR2221242.contigs.RAST.CDS.218.
- H+ + Phosphatidylserine (15-methyl-hexadecanoyl, iso-C17) => CO2 + Phosphatidylethanolamine (15-methyl-hexadecanoyl, iso-C17) in the cytosol. isoheptadecanoyl-phosphatidylserine decarboxylase (EC 4.1.1.65), encoded by ERR2221242.contigs.RAST.CDS.487.
- Glycerol 3-phosphate + NAD+ <=> Dihydroxyacetone phosphate + H+ + NADH in the cytosol. Glycerol-3-Phosphate Dehydrogenase (NAD) (EC 1.1.1.94), encoded by ERR2221242.contigs.RAST.CDS.1262.
- Dihydroxyacetone phosphate + H2O => glycerone + phosphate in the cytosol. Alkaline Phosphatase (EC 3.1.3.1), encoded by ERR2221242.contigs.RAST.CDS.2414.
- ATP + glycerone => ADP + Dihydroxyacetone phosphate + H+ in the cytosol. dihydroxyacetone kinase (EC 2.7.1.29), encoded by ERR2221242.contigs.RAST.CDS.845.
- Glycerol 3-phosphate + NADP+ => Dihydroxyacetone phosphate + H+ + NADPH in the cytosol. glycerol-3-phosphate dehydrogenase (NADP) (EC 1.1.1.94), encoded by ERR2221242.contigs.RAST.CDS.1262.
- CDP-1,2-ditetradecanoylglycerol + L-serine => CMP + H+ + phosphatidylserine (ditetradecanoyl, n-C14:0) in the cytosol. Phosphatidylserine syntase (n-C14:0) (EC 2.7.8.8), encoded by ERR2221242.contigs.RAST.CDS.218.
- H+ + phosphatidylserine (ditetradecanoyl, n-C14:0) => CO2 + phosphatidylethanolamine (ditetradecanoyl, n-C14:0) in the cytosol. Phosphatidylserine decarboxylase (n-C14:0) (EC 4.1.1.65), encoded by ERR2221242.contigs.RAST.CDS.487.
- 1,2-Diacyl-sn-glycerol (didodecanoyl, n-C12:0) + ATP => ADP + H+ + 1,2-didodecanoyl-sn-glycerol 3-phosphate in the cytosol. diacylglycerol kinase (n-C12:0) (EC 2.7.1.107), encoded by ERR2221242.contigs.RAST.CDS.2548.
- 1,2-Diacyl-sn-glycerol (ditetradecanoyl, n-C14:0) + ATP => ADP + H+ + 1,2-ditetradecanoyl-sn-glycerol 3-phosphate in the cytosol. diacylglycerol kinase (n-C14:0) (EC 2.7.1.107), encoded by ERR2221242.contigs.RAST.CDS.2548.
- 1,2-Diacyl-sn-glycerol (ditetradec-7-enoyl, n-C14:1) + ATP => ADP + H+ + 1,2-ditetradec-7-enoyl-sn-glycerol 3-phosphate in the cytosol. diacylglycerol kinase (n-C14:1) (EC 2.7.1.107), encoded by ERR2221242.contigs.RAST.CDS.2548.
- 1,2-Diacyl-sn-glycerol (dihexadecanoyl, n-C16:0) + ATP => ADP + H+ + 1,2-dihexadecanoyl-sn-glycerol 3-phosphate in the cytosol. diacylglycerol kinase (n-C16:0) (EC 2.7.1.107), encoded by ERR2221242.contigs.RAST.CDS.2548.
- 1,2-Diacyl-sn-glycerol (dihexadec-9-enoyl, n-C16:1) + ATP => ADP + H+ + 1,2-dihexadec-9-enoyl-sn-glycerol 3-phosphate in the cytosol. diacylglycerol kinase (n-C16:1) (EC 2.7.1.107), encoded by ERR2221242.contigs.RAST.CDS.2548.
- 1,2-Diacyl-sn-glycerol (dioctadecanoyl, n-C18:0) + ATP => ADP + H+ + 1,2-dioctadecanoyl-sn-glycerol 3-phosphate in the cytosol. diacylglycerol kinase (n-C18:0) (EC 2.7.1.107), encoded by ERR2221242.contigs.RAST.CDS.2548.
- 1,2-Diacyl-sn-glycerol (dioctadec-11-enoyl, n-C18:1) + ATP => ADP + H+ + 1,2-dioctadec-11-enoyl-sn-glycerol 3-phosphate in the cytosol. diacylglycerol kinase (n-C18:1) (EC 2.7.1.107), encoded by ERR2221242.contigs.RAST.CDS.2548.
- sn-Glycero-3-phosphocholine + H2O => Choline + Glycerol 3-phosphate + H+ in the cytosol. Glycerophosphodiester Phosphodiesterase (Glycerophosphocholine) (EC 3.1.4.2, 3.1.4.46), encoded by ERR2221242.contigs.RAST.CDS.531.
- 1,2-Dianteisoheptadecanoyl-sn-glycerol + ATP => ADP + H+ + 1,2-dianteisoheptadecanoyl-sn-glycerol 3-phosphate (14-methyl-hexadecanoyl, anteiso-C17) in the cytosol. anteisoheptadecanoyl-Diacylglycerol kinase (EC 2.7.1.107), encoded by ERR2221242.contigs.RAST.CDS.2548.
- 1,2-Dianteisopentadecanoyl-sn-glycerol + ATP => ADP + H+ + 1,2-dianteisopentadecanoyl-sn-glycerol 3-phosphate (12-methyl-tetradecanoyl, anteiso-C15) in the cytosol. anteisopentadecanoyl-Diacylglycerol kinase (EC 2.7.1.107), encoded by ERR2221242.contigs.RAST.CDS.2548.
- 1,2-Diisoheptadecanoyl-sn-glycerol + ATP => ADP + H+ + 1,2-diisoheptadecanoyl-sn-glycerol 3-phosphate (15-methyl-hexadecanoyl, iso-C17) in the cytosol. isoheptadecanoyl-Diacylglycerol kinase (EC 2.7.1.107), encoded by ERR2221242.contigs.RAST.CDS.2548.
- 1,2-Diisohexadecanoyl-sn-glycerol + ATP => ADP + H+ + 1,2-diisohexadecanoyl-sn-glycerol 3-phosphate (14-methyl-pentadecanoyl, iso-C16) in the cytosol. isohexadecanoyl-Diacylglycerol kinase (EC 2.7.1.107), encoded by ERR2221242.contigs.RAST.CDS.2548.
- 1,2-Diisopentadecanoyl-sn-glycerol + ATP => ADP + H+ + 1,2-diisopentadecanoyl-sn-glycerol 3-phosphate (13-methyl-tetradecanoyl, iso-C15) in the cytosol. isopentadecanoyl-Diacylglycerol kinase (EC 2.7.1.107), encoded by ERR2221242.contigs.RAST.CDS.2548.
- 1,2-Diisotetradecanoyl-sn-glycerol + ATP => ADP + H+ + 1,2-diisotetradecanoyl-sn-glycerol 3-phosphate (12-methyl-tridecanoyl, iso-C14) in the cytosol. isotetradecanoyl-Diacylglycerol kinase (EC 2.7.1.107), encoded by ERR2221242.contigs.RAST.CDS.2548.
- 1-Acyl-sn-glycero-3-phosphoethanolamine (n-C12:0) + H2O => laurate + sn-Glycero-3-phosphoethanolamine + H+ in the cytosol. Lysophospholipase L1 (2-acylglycerophosphoethanolamine, n-C12:0) (EC 3.1.1.5), encoded by ERR2221242.contigs.RAST.CDS.3056 or ERR2221242.contigs.RAST.CDS.1879 or ERR2221242.contigs.RAST.CDS.3007.
- sn-Glycero-3-phosphoethanolamine + H2O => Ethanolamine + Glycerol 3-phosphate + H+ in the cytosol. Glycerophosphodiester phosphodiesterase (Glycerophosphoethanolamine) (EC 3.1.4.46), encoded by ERR2221242.contigs.RAST.CDS.531.
- 1-Acyl-sn-glycero-3-phosphoethanolamine (n-C14:0) + H2O => sn-Glycero-3-phosphoethanolamine + H+ + tetradecanoate (n-C14:0) in the cytosol. Lysophospholipase L1 (2-acylglycerophosphoethanolamine, n-C14:0) (EC 3.1.1.5), encoded by ERR2221242.contigs.RAST.CDS.3056 or ERR2221242.contigs.RAST.CDS.1879 or ERR2221242.contigs.RAST.CDS.3007.
- 1-Acyl-sn-glycero-3-phosphoethanolamine (n-C14:1) + H2O => sn-Glycero-3-phosphoethanolamine + H+ + tetradecenoate (n-C14:1) in the cytosol. Lysophospholipase L1 (2-acylglycerophosphoethanolamine, n-C14:1) (EC 3.1.1.5), encoded by ERR2221242.contigs.RAST.CDS.3007 or ERR2221242.contigs.RAST.CDS.3056 or ERR2221242.contigs.RAST.CDS.1879.
- 1-Acyl-sn-glycero-3-phosphoethanolamine (n-C16:0) + H2O => sn-Glycero-3-phosphoethanolamine + H+ + Hexadecanoate (n-C16:0) in the cytosol. Lysophospholipase L1 (2-acylglycerophosphoethanolamine, n-C16:0) (EC 3.1.1.5), encoded by ERR2221242.contigs.RAST.CDS.1879 or ERR2221242.contigs.RAST.CDS.3056 or ERR2221242.contigs.RAST.CDS.3007.
- 1-Acyl-sn-glycero-3-phosphoethanolamine (n-C16:1) + H2O => sn-Glycero-3-phosphoethanolamine + H+ + Hexadecenoate (n-C16:1) in the cytosol. Lysophospholipase L1 (2-acylglycerophosphoethanolamine, n-C16:1) (EC 3.1.1.5), encoded by ERR2221242.contigs.RAST.CDS.3056 or ERR2221242.contigs.RAST.CDS.1879 or ERR2221242.contigs.RAST.CDS.3007.
- 1-Acyl-sn-glycero-3-phosphoethanolamine (n-C18:0) + H2O => sn-Glycero-3-phosphoethanolamine + H+ + octadecanoate (n-C18:0) in the cytosol. Lysophospholipase L1 (2-acylglycerophosphoethanolamine, n-C18:0) (EC 3.1.1.5), encoded by ERR2221242.contigs.RAST.CDS.3056 or ERR2221242.contigs.RAST.CDS.1879 or ERR2221242.contigs.RAST.CDS.3007.
- 1-Acyl-sn-glycero-3-phosphoethanolamine (n-C18:1) + H2O => sn-Glycero-3-phosphoethanolamine + H+ + octadecenoate (n-C18:1) in the cytosol. Lysophospholipase L1 (2-acylglycerophosphoethanolamine, n-C18:1) (EC 3.1.1.5), encoded by ERR2221242.contigs.RAST.CDS.3007 or ERR2221242.contigs.RAST.CDS.1879 or ERR2221242.contigs.RAST.CDS.3056.
- 1-Acyl-sn-glycero-3-phosphoglycerol (n-C12:0) + H2O => laurate + Glycerophosphoglycerol + H+ in the cytosol. Lysophospholipase L1 (2-acylglycerophosphoglycerol, n-C12:0) (EC 3.1.1.5), encoded by ERR2221242.contigs.RAST.CDS.3007 or ERR2221242.contigs.RAST.CDS.3056 or ERR2221242.contigs.RAST.CDS.1879.
- Glycerophosphoglycerol + H2O => Glycerol 3-phosphate + Glycerol + H+ in the cytosol. Glycerophosphodiester phosphodiesterase (Glycerophosphoglycerol) (EC 3.1.4.46), encoded by ERR2221242.contigs.RAST.CDS.531.
- 1-Acyl-sn-glycero-3-phosphoglycerol (n-C14:0) + H2O => Glycerophosphoglycerol + H+ + tetradecanoate (n-C14:0) in the cytosol. Lysophospholipase L1 (2-acylglycerophosphoglycerol, n-C14:0) (EC 3.1.1.5), encoded by ERR2221242.contigs.RAST.CDS.3007 or ERR2221242.contigs.RAST.CDS.3056 or ERR2221242.contigs.RAST.CDS.1879.
- 1-Acyl-sn-glycero-3-phosphoglycerol (n-C14:1) + H2O => Glycerophosphoglycerol + H+ + tetradecenoate (n-C14:1) in the cytosol. Lysophospholipase L1 (2-acylglycerophosphoglycerol, n-C14:1) (EC 3.1.1.5), encoded by ERR2221242.contigs.RAST.CDS.3007 or ERR2221242.contigs.RAST.CDS.3056 or ERR2221242.contigs.RAST.CDS.1879.
- 1-Acyl-sn-glycero-3-phosphoglycerol (n-C16:0) + H2O => Glycerophosphoglycerol + H+ + Hexadecanoate (n-C16:0) in the cytosol. Lysophospholipase L1 (2-acylglycerophosphoglycerol, n-C16:0) (EC 3.1.1.5), encoded by ERR2221242.contigs.RAST.CDS.3007 or ERR2221242.contigs.RAST.CDS.1879 or ERR2221242.contigs.RAST.CDS.3056.
- 1-Acyl-sn-glycero-3-phosphoglycerol (n-C16:1) + H2O => Glycerophosphoglycerol + H+ + Hexadecenoate (n-C16:1) in the cytosol. Lysophospholipase L1 (2-acylglycerophosphoglycerol, n-C16:1) (EC 3.1.1.5), encoded by ERR2221242.contigs.RAST.CDS.3007 or ERR2221242.contigs.RAST.CDS.1879 or ERR2221242.contigs.RAST.CDS.3056.
- 1-Acyl-sn-glycero-3-phosphoglycerol (n-C18:0) + H2O => Glycerophosphoglycerol + H+ + octadecanoate (n-C18:0) in the cytosol. Lysophospholipase L1 (2-acylglycerophosphoglycerol, n-C18:0) (EC 3.1.1.5), encoded by ERR2221242.contigs.RAST.CDS.3007 or ERR2221242.contigs.RAST.CDS.1879 or ERR2221242.contigs.RAST.CDS.3056.
- 1-Acyl-sn-glycero-3-phosphoglycerol (n-C18:1) + H2O => Glycerophosphoglycerol + H+ + octadecenoate (n-C18:1) in the cytosol. Lysophospholipase L1 (2-acylglycerophosphoglycerol, n-C18:1) (EC 3.1.1.5), encoded by ERR2221242.contigs.RAST.CDS.3007 or ERR2221242.contigs.RAST.CDS.3056 or ERR2221242.contigs.RAST.CDS.1879.
- 2-dodecanoyl-sn-glycerol 3-phosphate + H2O => laurate + Glycerol 3-phosphate + 2 H+ in the cytosol. Lysophospholipase L2 (2-acylglycerophosphotidate, n-C12:0) (EC 3.1.1.5), encoded by ERR2221242.contigs.RAST.CDS.3056 or ERR2221242.contigs.RAST.CDS.1879 or ERR2221242.contigs.RAST.CDS.3007.
- 2-tetradecanoyl-sn-glycerol 3-phosphate + H2O => Glycerol 3-phosphate + 2 H+ + tetradecanoate (n-C14:0) in the cytosol. Lysophospholipase L2 (2-acylglycerophosphotidate, n-C14:0) (EC 3.1.1.5), encoded by ERR2221242.contigs.RAST.CDS.3056 or ERR2221242.contigs.RAST.CDS.1879 or ERR2221242.contigs.RAST.CDS.3007.
- 2-tetradec-7-enoyl-sn-glycerol 3-phosphate + H2O => Glycerol 3-phosphate + 2 H+ + tetradecenoate (n-C14:1) in the cytosol. Lysophospholipase L2 (2-acylglycerophosphotidate, n-C14:1) (EC 3.1.1.5), encoded by ERR2221242.contigs.RAST.CDS.3056 or ERR2221242.contigs.RAST.CDS.1879 or ERR2221242.contigs.RAST.CDS.3007.
- 2-hexadecanoyl-sn-glycerol 3-phosphate + H2O => Glycerol 3-phosphate + 2 H+ + Hexadecanoate (n-C16:0) in the cytosol. Lysophospholipase L2 (2-acylglycerophosphotidate, n-C16:0) (EC 3.1.1.5), encoded by ERR2221242.contigs.RAST.CDS.1879 or ERR2221242.contigs.RAST.CDS.3056 or ERR2221242.contigs.RAST.CDS.3007.
- 2-hexadec-9-enoyl-sn-glycerol 3-phosphate + H2O => Glycerol 3-phosphate + 2 H+ + Hexadecenoate (n-C16:1) in the cytosol. Lysophospholipase L2 (2-acylglycerophosphotidate, n-C16:1) (EC 3.1.1.5), encoded by ERR2221242.contigs.RAST.CDS.3007 or ERR2221242.contigs.RAST.CDS.3056 or ERR2221242.contigs.RAST.CDS.1879.
- 2-octadecanoyl-sn-glycerol 3-phosphate + H2O => Glycerol 3-phosphate + 2 H+ + octadecanoate (n-C18:0) in the cytosol. Lysophospholipase L2 (2-acylglycerophosphotidate, n-C18:0) (EC 3.1.1.5), encoded by ERR2221242.contigs.RAST.CDS.3007 or ERR2221242.contigs.RAST.CDS.1879 or ERR2221242.contigs.RAST.CDS.3056.
- 2-octadec-11-enoyl-sn-glycerol 3-phosphate + H2O => Glycerol 3-phosphate + 2 H+ + octadecenoate (n-C18:1) in the cytosol. Lysophospholipase L2 (2-acylglycerophosphotidate, n-C18:1) (EC 3.1.1.5), encoded by ERR2221242.contigs.RAST.CDS.3007 or ERR2221242.contigs.RAST.CDS.1879 or ERR2221242.contigs.RAST.CDS.3056.
- 2-Acyl-sn-glycero-3-phosphoethanolamine (n-C12:0) + H2O => laurate + sn-Glycero-3-phosphoethanolamine + H+ in the cytosol. Lysophospholipase L2 (2-acylglycerophosphoethanolamine, n-C12:0) (EC 3.1.1.5), encoded by ERR2221242.contigs.RAST.CDS.3056 or ERR2221242.contigs.RAST.CDS.1879 or ERR2221242.contigs.RAST.CDS.3007.
- 2-Acyl-sn-glycero-3-phosphoethanolamine (n-C14:0) + H2O => sn-Glycero-3-phosphoethanolamine + H+ + tetradecanoate (n-C14:0) in the cytosol. Lysophospholipase L2 (2-acylglycerophosphoethanolamine, n-C14:0) (EC 3.1.1.5), encoded by ERR2221242.contigs.RAST.CDS.3007 or ERR2221242.contigs.RAST.CDS.1879 or ERR2221242.contigs.RAST.CDS.3056.
- 2-Acyl-sn-glycero-3-phosphoethanolamine (n-C14:1) + H2O => sn-Glycero-3-phosphoethanolamine + H+ + tetradecenoate (n-C14:1) in the cytosol. Lysophospholipase L2 (2-acylglycerophosphoethanolamine, n-C14:1) (EC 3.1.1.5), encoded by ERR2221242.contigs.RAST.CDS.3007 or ERR2221242.contigs.RAST.CDS.3056 or ERR2221242.contigs.RAST.CDS.1879.
- 2-Acyl-sn-glycero-3-phosphoethanolamine (n-C16:0) + H2O => sn-Glycero-3-phosphoethanolamine + H+ + Hexadecanoate (n-C16:0) in the cytosol. Lysophospholipase L2 (2-acylglycerophosphoethanolamine, n-C16:0) (EC 3.1.1.5), encoded by ERR2221242.contigs.RAST.CDS.3007 or ERR2221242.contigs.RAST.CDS.3056 or ERR2221242.contigs.RAST.CDS.1879.
- 2-Acyl-sn-glycero-3-phosphoethanolamine (n-C16:1) + H2O => sn-Glycero-3-phosphoethanolamine + H+ + Hexadecenoate (n-C16:1) in the cytosol. Lysophospholipase L2 (2-acylglycerophosphoethanolamine, n-C16:1) (EC 3.1.1.5), encoded by ERR2221242.contigs.RAST.CDS.3007 or ERR2221242.contigs.RAST.CDS.1879 or ERR2221242.contigs.RAST.CDS.3056.
- 2-Acyl-sn-glycero-3-phosphoethanolamine (n-C18:0) + H2O => sn-Glycero-3-phosphoethanolamine + H+ + octadecanoate (n-C18:0) in the cytosol. Lysophospholipase L2 (2-acylglycerophosphoethanolamine, n-C18:0) (EC 3.1.1.5), encoded by ERR2221242.contigs.RAST.CDS.1879 or ERR2221242.contigs.RAST.CDS.3056 or ERR2221242.contigs.RAST.CDS.3007.
- 2-Acyl-sn-glycero-3-phosphoethanolamine (n-C18:1) + H2O => sn-Glycero-3-phosphoethanolamine + H+ + octadecenoate (n-C18:1) in the cytosol. Lysophospholipase L2 (2-acylglycerophosphoethanolamine, n-C18:1) (EC 3.1.1.5), encoded by ERR2221242.contigs.RAST.CDS.3007 or ERR2221242.contigs.RAST.CDS.3056 or ERR2221242.contigs.RAST.CDS.1879.
- 2-Acyl-sn-glycero-3-phosphoglycerol (n-C12:0) + H2O => laurate + Glycerophosphoglycerol + H+ in the cytosol. Lysophospholipase L2 (2-acylglycerophosphoglycerol, n-C12:0) (EC 3.1.1.5), encoded by ERR2221242.contigs.RAST.CDS.3007 or ERR2221242.contigs.RAST.CDS.1879 or ERR2221242.contigs.RAST.CDS.3056.
- 2-Acyl-sn-glycero-3-phosphoglycerol (n-C14:0) + H2O => Glycerophosphoglycerol + H+ + tetradecanoate (n-C14:0) in the cytosol. Lysophospholipase L2 (2-acylglycerophosphoglycerol, n-C14:0) (EC 3.1.1.5), encoded by ERR2221242.contigs.RAST.CDS.3056 or ERR2221242.contigs.RAST.CDS.1879 or ERR2221242.contigs.RAST.CDS.3007.
- 2-Acyl-sn-glycero-3-phosphoglycerol (n-C14:1) + H2O => Glycerophosphoglycerol + H+ + tetradecenoate (n-C14:1) in the cytosol. Lysophospholipase L2 (2-acylglycerophosphoglycerol, n-C14:1) (EC 3.1.1.5), encoded by ERR2221242.contigs.RAST.CDS.3007 or ERR2221242.contigs.RAST.CDS.3056 or ERR2221242.contigs.RAST.CDS.1879.
- 2-Acyl-sn-glycero-3-phosphoglycerol (n-C16:0) + H2O => Glycerophosphoglycerol + H+ + Hexadecanoate (n-C16:0) in the cytosol. Lysophospholipase L2 (2-acylglycerophosphoglycerol, n-C16:0) (EC 3.1.1.5), encoded by ERR2221242.contigs.RAST.CDS.3056 or ERR2221242.contigs.RAST.CDS.1879 or ERR2221242.contigs.RAST.CDS.3007.
- 2-Acyl-sn-glycero-3-phosphoglycerol (n-C16:1) + H2O => Glycerophosphoglycerol + H+ + Hexadecenoate (n-C16:1) in the cytosol. Lysophospholipase L2 (2-acylglycerophosphoglycerol, n-C16:1) (EC 3.1.1.5), encoded by ERR2221242.contigs.RAST.CDS.3007 or ERR2221242.contigs.RAST.CDS.3056 or ERR2221242.contigs.RAST.CDS.1879.
- 2-Acyl-sn-glycero-3-phosphoglycerol (n-C18:0) + H2O => Glycerophosphoglycerol + H+ + octadecanoate (n-C18:0) in the cytosol. Lysophospholipase L2 (2-acylglycerophosphoglycerol, n-C18:0) (EC 3.1.1.5), encoded by ERR2221242.contigs.RAST.CDS.3007 or ERR2221242.contigs.RAST.CDS.1879 or ERR2221242.contigs.RAST.CDS.3056.
- 2-Acyl-sn-glycero-3-phosphoglycerol (n-C18:1) + H2O => Glycerophosphoglycerol + H+ + octadecenoate (n-C18:1) in the cytosol. Lysophospholipase L2 (2-acylglycerophosphoglycerol, n-C18:1) (EC 3.1.1.5), encoded by ERR2221242.contigs.RAST.CDS.3007 or ERR2221242.contigs.RAST.CDS.1879 or ERR2221242.contigs.RAST.CDS.3056.